# Starch and sucrose metabolism - Staphylococcus aureus subsp. aureus 55/2053
KEGG pathway saua00500
Organism: Staphylococcus aureus subsp. aureus 55/2053 (Prokaryotes > Bacteria > Bacilli > Staphylococcus)
The steps and any description are KEGG's general ones. This genome's genes are matched to them by orthology.
Class: Metabolism > Carbohydrate metabolism

Reactions:
  D-Glucose 1-phosphate => UDP-glucose. UTP + D-Glucose 1-phosphate <=> Diphosphate + UDP-glucose (R00289, EC 2.7.7.9). Catalysed by UTP--glucose-1-phosphate uridylyltransferase: SAAG_00317.
  D-Glucose 1-phosphate <=> D-Glucose 6-phosphate (R08639, EC 5.4.2.2). Catalysed by phosphoglucomutase: SAAG_00314.
  D-Glucose => D-Glucose 6-phosphate. ATP + D-Glucose <=> ADP + D-Glucose 6-phosphate (R00299, EC 2.7.1.2). Catalysed by glucokinase: SAAG_01461.
  D-Glucose 6-phosphate <=> D-Fructose 6-phosphate (R00771, EC 5.3.1.9). Catalysed by glucose-6-phosphate isomerase: SAAG_01315.
  alpha,alpha'-Trehalose 6-phosphate => D-Glucose + D-Glucose 6-phosphate. H2O + alpha,alpha'-Trehalose 6-phosphate <=> D-Glucose + D-Glucose 6-phosphate (R00837, EC 3.2.1.93). Catalysed by trehalose-6-phosphate hydrolase: SAAG_00929.
  alpha,alpha-Trehalose => alpha,alpha'-Trehalose 6-phosphate. alpha,alpha-Trehalose + Protein N(pi)-phospho-L-histidine <=> alpha,alpha'-Trehalose 6-phosphate + Protein histidine (R02780, EC 2.7.1.201). Catalysed by sugar PTS system EIIA component: SAAG_02030; trehalose PTS system EIIBC or EIIBCA component: SAAG_00928.
  6-Phospho-beta-D-glucosyl-(1,4)-D-glucose => D-Glucose 6-phosphate + D-Glucose. 6-Phospho-beta-D-glucosyl-(1,4)-D-glucose + H2O <=> D-Glucose + D-Glucose 6-phosphate (R00839, EC 3.2.1.86). Catalysed by 6-phospho-beta-glucosidase: SAAG_00748.
  Maltose => D-Glucose. Maltose + H2O <=> 2 D-Glucose (R00028, EC 3.2.1.20). Catalysed by alpha-glucosidase: SAAG_01419.
  Maltose => Maltose 6'-phosphate. Protein N(pi)-phospho-L-histidine + Maltose <=> Protein histidine + Maltose 6'-phosphate (R04111, EC 2.7.1.208). Catalysed by alpha-glucoside PTS system EIICB component: SAAG_00150; sugar PTS system EIIA component: SAAG_02030; maltose/glucose PTS system EIICB component: SAAG_00722.
  Sucrose => D-Glucose + D-Fructose. Sucrose + H2O <=> D-Fructose + D-Glucose (R00801, EC 3.2.1.20, 3.2.1.26). Catalysed by alpha-glucosidase: SAAG_01419; beta-fructofuranosidase: SAAG_02540.
  D-Fructose => D-Fructose 6-phosphate. ATP + D-Fructose <=> ADP + D-Fructose 6-phosphate (R00760, EC 2.7.1.4). Catalysed by fructokinase: SAAG_02539.
  Sucrose => Sucrose 6-phosphate. Sucrose + Protein N(pi)-phospho-L-histidine <=> Sucrose 6-phosphate + Protein histidine (R00811, EC 2.7.1.211). Catalysed by sucrose PTS system EIIBCA or EIIBC component: SAAG_00206, SAAG_00674.
  Sucrose 6-phosphate => D-Fructose + D-Glucose 6-phosphate. Sucrose 6-phosphate + H2O <=> D-Fructose + D-Glucose 6-phosphate (R03921, EC 3.2.1.26). Catalysed by beta-fructofuranosidase: SAAG_02540.

Compounds on the reference map, across all species:
UDP-glucose; D-Glucose; D-Fructose 6-phosphate; Sucrose; D-Glucose 6-phosphate; D-Fructose; D-Glucose 1-phosphate; Cellobiose; Maltose; Isomaltose; Starch; Dextran; GDP-glucose; ADP-glucose; CDP-glucose; beta-D-Glucose 1-phosphate; alpha,alpha'-Trehalose 6-phosphate; Amylose; Dextrin; Cellulose; beta-D-Glucoside; 1,3-beta-D-Glucan; Cyclomaltodextrin; alpha,alpha-Trehalose; alpha-D-Glucose 1,6-bisphosphate; Levanbiose; Cellodextrin; Maltodextrin; Sucrose 6'-phosphate; Maltose 6'-phosphate; (2,1-beta-D-Fructosyl)n; 6-Phospho-beta-D-glucosyl-(1,4)-D-glucose; 3-Ketosucrose; Levan; 1-alpha-D-[(1->4)-alpha-D-Glucosyl](n-1)-alpha-D-glucopyranoside; Sucrose 6-phosphate; alpha-Maltose 1-phosphate

Related pathways:
  Glycolysis / Gluconeogenesis; Mycolic acid biosynthesis; Amino sugar and nucleotide sugar metabolism
